AGORA 1.03 Clostridium difficile NAP08: Biotin metabolism
Organism: Clostridium difficile NAP08
3 reactions and 4 genes.

1. biotin-[acetyl-CoA-carboxylase] ligase, irreversible
   Biotinyl-5-AMP + Diphosphate -> ATP + Biotin + H+  (cytosol)
   Genes: 525259.3.peg.3171

2. biotin-carboxyl-carrier-protein:carbon-dioxide ligase (ADP-forming)
   Holocarboxylase (biotin covalent bound to Lys residue of apoC) + ATP + Bicarbonate -> ADP + Carboxybiotin-carboxyl-carrier protein + H+ + phosphate  (cytosol)
   Genes: 525259.3.peg.316 and 525259.3.peg.317 and 525259.3.peg.3171

3. Biotin synthase, EC 2.8.1.6
   S-Adenosyl-L-methionine + Dethiobiotin + Sulfur -> Biotin + 5-Deoxyadenosine + H+ + L-methionine  (cytosol)
   Genes: 525259.3.peg.3337